One subsystem of Model Exported from COBRA Toolbox (duartetorreserick/Genome-scale_metabolic_reconstruction), a genome-scale metabolic model of an organism or community that the file does not name: 6 reactions and 7 genes.
The model file names no subsystems; reactions are grouped by the subsystem or pathway that their identifiers have in BiGG, VMH, KEGG or MetaCyc, so a group may be only a fragment of its pathway.

1. 3-PHOSPHOGLYCERATE-PHOSPHATASE-RXN, EC 3.1.3.38
   H2O + 3-phospho-D-glycerate → phosphate + (R)-glycerate  (cytosol)

2. 5.1.1.18-RXN
   L-serine → D-serine  (cytosol)
   Genes: G_PHVUL.002G288200 [PHVUL.002G288200]

3. D-serine ammonia-lyase, EC 4.3.1.18
   D-serine → pyruvate + ammonium  (cytosol)
   Genes: G_PHVUL.002G288200 [PHVUL.002G288200]

4. 1.4.3.19-RXN
   H2O + oxygen + glycine → ammonium + glyoxylate + hydrogen peroxide  (cytosol)
   Genes: G_PHVUL.L001686 [PHVUL.L001686]

5. L-Serine hydro-lyase (adding indoleglycerol-phosphate), EC 4.2.1.20
   L-serine + (1S,2R)-1-C-(indol-3-yl)glycerol 3-phosphate ⇌ H2O + D-glyceraldehyde 3-phosphate + L-tryptophan  (cytosol)
   Genes: G_PHVUL.002G048100 [PHVUL.002G048100] or G_PHVUL.006G037600 [PHVUL.006G037600] or G_PHVUL.006G040500 [PHVUL.006G040500] or G_PHVUL.001G156200 [PHVUL.001G156200] or G_PHVUL.004G048300 [PHVUL.004G048300]

6. 4.3.1.17-RXN
   L-serine → pyruvate + ammonium  (cytosol)
   Genes: G_PHVUL.002G288200 [PHVUL.002G288200]

Genes: G_PHVUL.002G288200, G_PHVUL.L001686, G_PHVUL.002G048100, G_PHVUL.006G037600, G_PHVUL.006G040500, G_PHVUL.001G156200, G_PHVUL.004G048300

Subsystem: Glycine, serine and threonine metabolism